Glyoxylate and dicarboxylate metabolism in Clostridium sp. SY8519
Subsystem of 1042156.0 (lanl/friendlyNets), a genome-scale metabolic model of Clostridium sp. SY8519. It holds 7 reactions and 11 genes.
The model file names no subsystems; reactions are grouped by the subsystem or pathway that their identifiers have in BiGG, VMH, KEGG or MetaCyc, so a group may be only a fragment of its pathway.

- (R)-3-Hydroxybutanoyl-CoA ⇌ Crotonyl-CoA + H2O in the cytosol. (3R)-3-Hydroxybutanoyl-CoA hydro-lyase (EC 4.2.1.55), encoded by BAK46507.1.
- Tartrate → H2O + Oxaloacetate in the cytosol. (R,R)-tartrate hydro-lyase (oxaloacetate-forming) (EC 4.2.1.32), encoded by BAK46921.1 or BAK47404.1 or BAK46920.1 or BAK47405.1.
- Hydroxypyruvate ⇌ Tartronate semialdehyde in the cytosol. hydroxypyruvate aldose-ketose-isomerase (EC 5.3.1.22), encoded by BAK47565.1.
- Glycolaldehyde + H2O + NAD → Glycolate + NADH + 2 H+ in the cytosol. glycolaldehyde:NAD+ oxidoreductase (EC 1.2.1.21), encoded by BAK47567.1.
- O2 + Glycolate → Glyoxalate + H2O2 in the cytosol. Glycolate:oxygen 2-oxidoreductase (EC 1.1.3.15), encoded by BAK48555.1.
- NAD + Formate → NADH + CO2 in the cytosol. Formate:NAD+ oxidoreductase (EC 1.17.1.9, 1.2.1.2), encoded by BAK48114.1.
- 2-Phosphoglycolate + H2O → Phosphate + Glycolate in the cytosol. 2-Phosphoglycolate phosphohydrolase (EC 3.1.3.18), encoded by BAK46005.1 or BAK47998.1.

Genes: BAK46507.1, BAK46921.1, BAK47404.1, BAK46920.1, BAK47405.1, BAK47565.1, BAK47567.1, BAK48555.1, BAK48114.1, BAK46005.1, BAK47998.1